A KEGG organism pathway
Organism: Sporosarcina sp. P37 (Prokaryotes > Bacteria > Bacilli > Sporosarcina)
The steps and any description are KEGG's general ones. This genome's genes are matched to them by orthology.

Reactions:
* 4-Methylcatechol => 2-Hydroxy-5-methyl-cis,cis-muconic semialdehyde. 4-Methylcatechol + Oxygen <=> 2-Hydroxy-5-methyl-cis,cis-muconic semialdehyde (R05295, EC 1.13.11.2). Catalysed by catechol 2,3-dioxygenase: SporoP37_03775.
* 2-Hydroxy-5-methyl-cis,cis-muconate <=> 2-Oxo-5-methyl-cis-muconate (R05389, EC 5.3.2.6). Catalysed by 4-oxalocrotonate tautomerase: SporoP37_11655.
* 2,3-Dihydroxytoluene => 2-Hydroxy-6-keto-2,4-heptadienoate. 2,3-Dihydroxytoluene + Oxygen <=> 2-Hydroxy-6-keto-2,4-heptadienoate (R04089, EC 1.13.11.2). Catalysed by catechol 2,3-dioxygenase: SporoP37_03775.

This pathway is Xylene degradation - Sporosarcina sp. P37.
KEGG pathway spop00622
Class: Metabolism > Xenobiotics biodegradation and metabolism
